Reactions with no subsystem in an organism or community that the file does not name (part 1 of 2)
Subsystem of Tepidimicrobiaceae_MAG_07__testmultiplegenomes_RAST_fbamodel_SEED_model (TheMEMOLab/SalmonMicrobialGenomeAtlas_SMGA), a genome-scale metabolic model of an organism or community that the file does not name. It holds 175 reactions and 211 genes.

1. lactate oxidation (rxn08792_c0), EC 1.1.2.3
   L-Lactate + Ubiquinone-8 -> Pyruvate + Ubiquinol-8  (cytosol_0)
   Genes: Tepidimicrobiaceae_MAG_07__testmultiplegenomes.RAST.CDS.2785

2. UTP pyruvate 2 O phosphotransferase (rxn00460_c0), EC 2.7.1.40
   Pyruvate + UTP -> UDP + Phosphoenolpyruvate + H+  (cytosol_0)
   Genes: Tepidimicrobiaceae_MAG_07__testmultiplegenomes.RAST.CDS.2802

3. CTP pyruvate 2 O phosphotransferase (rxn00411_c0), EC 2.7.1.40
   Pyruvate + CTP -> Phosphoenolpyruvate + H+ + CDP  (cytosol_0)
   Genes: Tepidimicrobiaceae_MAG_07__testmultiplegenomes.RAST.CDS.2802

4. 3 deoxy D manno octulosonate D arabinose lyase pyruvate forming (rxn01151_c0), EC 4.1.2.23
   Pyruvate + D-Arabinose -> KDO  (cytosol_0)
   Genes: unknown gene

5. L-Lactate dehydrogenase (menaquinone) (rxn08793_c0), EC 1.1.2.3
   L-Lactate + Menaquinone 8 -> Pyruvate + Menaquinol 8  (cytosol_0)
   Genes: Tepidimicrobiaceae_MAG_07__testmultiplegenomes.RAST.CDS.2785

6. D glucose 6 phosphate aldose ketose isomerase (rxn00558_c0), EC 5.3.1.9
   D-glucose-6-phosphate <-> D-fructose-6-phosphate  (cytosol_0)
   Genes: Tepidimicrobiaceae_MAG_07__testmultiplegenomes.RAST.CDS.1220 or Tepidimicrobiaceae_MAG_07__testmultiplegenomes.RAST.CDS.2773 or Tepidimicrobiaceae_MAG_07__testmultiplegenomes.RAST.CDS.3734

7. Dihydrolipoamide:NAD+ oxidoreductase (rxn01241_c0), EC 1.8.1.4
   NAD + Dihydrolipoamide <-> NADH + H+ + Lipoamide  (cytosol_0)
   Genes: Tepidimicrobiaceae_MAG_07__testmultiplegenomes.RAST.CDS.2600

8. palmitoyl-lipoteichoic acid synthesis (n=24), linked, glucose substituted (rxn10298_c0), EC 2.4.1.52
   24 UDP-glucose + Palmitoyllipoteichoic acid (n=24), linked, unsubstituted <-> 24 UDP + Palmitoyllipoteichoic acid (n=24), linked, glucose substituted  (cytosol_0)
   Genes: Tepidimicrobiaceae_MAG_07__testmultiplegenomes.RAST.CDS.4060 or Tepidimicrobiaceae_MAG_07__testmultiplegenomes.RAST.CDS.3808

9. FACOAL160(ISO) (rxn05250_c0), EC 6.2.1.3
   ATP + CoA + fa6 -> PPi + AMP + fa6coa  (cytosol_0)
   Genes: Tepidimicrobiaceae_MAG_07__testmultiplegenomes.RAST.CDS.3089

10. Acyl carrier protein acetyltransferase (rxn05457_c0)
   CoA + Myristoyl-ACP <-> Myristoyl-CoA + ACP  (cytosol_0)
   Genes: Tepidimicrobiaceae_MAG_07__testmultiplegenomes.RAST.CDS.4215 or Tepidimicrobiaceae_MAG_07__testmultiplegenomes.RAST.CDS.3320

11. stearyl-ACP:[acyl-carrier-protein] transferase (rxn05459_c0), EC 2.3.1.3
   CoA + H+ + Octodecanoyl-ACP <-> strcoa + ACP  (cytosol_0)
   Genes: Tepidimicrobiaceae_MAG_07__testmultiplegenomes.RAST.CDS.4215 or Tepidimicrobiaceae_MAG_07__testmultiplegenomes.RAST.CDS.3320

12. acyl-[acyl-carrier-protein] synthetase  (n-C16:1) (rxn08017_c0), EC 6.2.1.20
   ATP + ACP + hexadecenoate -> PPi + AMP + 2 H+ + Hexadecenoyl-ACP  (cytosol_0)
   Genes: Tepidimicrobiaceae_MAG_07__testmultiplegenomes.RAST.CDS.1915 or Tepidimicrobiaceae_MAG_07__testmultiplegenomes.RAST.CDS.3318

13. laurate acyl carrier protein ligase (rxn08020_c0), EC 6.2.1.20
   ATP + ddca + ACP -> PPi + AMP + H+ + Dodecanoyl-ACP  (cytosol_0)
   Genes: Tepidimicrobiaceae_MAG_07__testmultiplegenomes.RAST.CDS.1915 or Tepidimicrobiaceae_MAG_07__testmultiplegenomes.RAST.CDS.3318

14. glycerol-3-phosphate acyltransferase (C12:0) (rxn08546_c0), EC 2.3.1.15
   Glycerol-3-phosphate + Dodecanoyl-ACP -> ACP + 1-dodecanoyl-sn-glycerol 3-phosphate  (cytosol_0)
   Genes: Tepidimicrobiaceae_MAG_07__testmultiplegenomes.RAST.CDS.1915 or Tepidimicrobiaceae_MAG_07__testmultiplegenomes.RAST.CDS.3318

15. acyl-[acyl-carrier-protein] synthetase  (n-C14:1) (rxn08015_c0), EC 6.2.1.20
   ATP + ACP + tetradecenoate -> PPi + AMP + 2 H+ + Tetradecenoyl-ACP  (cytosol_0)
   Genes: Tepidimicrobiaceae_MAG_07__testmultiplegenomes.RAST.CDS.1915 or Tepidimicrobiaceae_MAG_07__testmultiplegenomes.RAST.CDS.3318

16. glycerol-3-phosphate acyltransferase (C14:1) (rxn08548_c0), EC 2.3.1.15
   2 H+ + Glycerol-3-phosphate + Tetradecenoyl-ACP -> ACP + 1-tetradec-7-enoyl-sn-glycerol 3-phosphate  (cytosol_0)
   Genes: Tepidimicrobiaceae_MAG_07__testmultiplegenomes.RAST.CDS.3318 or Tepidimicrobiaceae_MAG_07__testmultiplegenomes.RAST.CDS.1915

17. GramNegativeBiomass auto biomass (bio1)
   0.184355 L-Proline + 0.00280616 FMN + 0.135407 GTP + 0.00280616 UDP-N-acetylglucosamine + 0.00280616 10-Formyltetrahydrofolate + 0.0311453 Phosphatidylglycerol dioctadecanoyl + 0.00280616 Co2+ + 0.427934 L-Alanine + 0.00280616 BIOT + 0.00280616 5-Methyltetrahydrofolate + RNA transcription + 0.00280616 Cu2+ + 0.00280616 FAD + 0.00280616 GSH + 0.241799 L-Isoleucine + 0.375389 L-Leucine + 0.00280616 Siroheme + 0.00280616 Fe2+ + DNA replication + 0.120677 L-Tyrosine + 0.219088 L-Glutamate + 0.00280616 Riboflavin + 0.00280616 NAD + 0.50987 Glycine + 0.0125936 dGTP + 0.0194512 TTP + 0.00280616 Putrescine + 0.00280616 Calomide + 0.00280616 Mg + 0.00280616 Sulfate + 0.00280616 Tetrahydrofolate + 0.285438 L-Lysine + 0.00280616 Ubiquinone-8 + 0.0125936 dCTP + Protein biosynthesis + 0.00280616 ACP + 35.5403 H2O + 0.00280616 K+ + 0.0250106 Bactoprenyl diphosphate + 0.00280616 S-Adenosyl-L-methionine + 0.00280616 Heme + 0.0761465 L-Cysteine + 0.200831 L-Aspartate + 0.00280616 Spermidine + 0.0311453 phosphatidylethanolamine dioctadecanoyl + 0.00280616 Pyridoxal phosphate + 0.00280616 Cl- + 0.0194512 dATP + 0.0908319 UTP + 0.0841036 CTP + 0.211073 L-Threonine + 0.246697 L-Arginine + 0.200831 L-Asparagine + 0.00280616 Mn2+ + 40.1102 ATP + 0.0250106 Peptidoglycan polymer (n subunits) + 0.00280616 Zn2+ + 0.00280616 2-Demethylmenaquinone 8 + 0.0792636 L-Histidine + 0.127801 L-Methionine + 0.0311453 Stearoylcardiolipin (B. subtilis) + 0.219088 L-Glutamine + 0.00280616 NADP + 0.00280616 Menaquinone 8 + 0.00280616 fe3 + 0.154519 L-Phenylalanine + 0.00280616 TPP + 0.0472019 L-Tryptophan + 0.0250106 core oligosaccharide lipid A + 0.00280616 CoA + 0.00280616 Ca2+ + 0.352233 L-Valine + 0.179456 L-Serine -> 39.9972 Phosphate + 0.0250106 Peptidoglycan polymer (n-1 subunits) + 40 ADP + Biomass + 0.00280616 Dimethylbenzimidazole + 40 H+ + 0.00280616 Cobinamide + 0.484608 PPi + 0.00280616 apo-ACP  (cytosol_0)

18. Peptidoglycan subunit synthesis (rxn10199_c0)
   Undecaprenyl-diphospho-N-acetylmuramoyl--N-acetylglucosamine-L-ala-D-glu-meso-2-6-diaminopimeloyl-D-ala-D-ala + Peptidoglycan polymer (n-1 subunits) <-> Bactoprenyl diphosphate + Peptidoglycan polymer (n subunits)  (cytosol_0)
   Genes: Tepidimicrobiaceae_MAG_07__testmultiplegenomes.RAST.CDS.2615 or Tepidimicrobiaceae_MAG_07__testmultiplegenomes.RAST.CDS.2231

19. DNA replication (rxn13783_c0)
   -> DNA replication  (cytosol_0)
   Genes: (Tepidimicrobiaceae_MAG_07__testmultiplegenomes.RAST.CDS.2164 or Tepidimicrobiaceae_MAG_07__testmultiplegenomes.RAST.CDS.1141) or (Tepidimicrobiaceae_MAG_07__testmultiplegenomes.RAST.CDS.3304 and (Tepidimicrobiaceae_MAG_07__testmultiplegenomes.RAST.CDS.816 or Tepidimicrobiaceae_MAG_07__testmultiplegenomes.RAST.CDS.3223 or Tepidimicrobiaceae_MAG_07__testmultiplegenomes.RAST.CDS.2711 or Tepidimicrobiaceae_MAG_07__testmultiplegenomes.RAST.CDS.2463) and Tepidimicrobiaceae_MAG_07__testmultiplegenomes.RAST.CDS.2380 and Tepidimicrobiaceae_MAG_07__testmultiplegenomes.RAST.CDS.2376 and Tepidimicrobiaceae_MAG_07__testmultiplegenomes.RAST.CDS.2267 and Tepidimicrobiaceae_MAG_07__testmultiplegenomes.RAST.CDS.3053 and Tepidimicrobiaceae_MAG_07__testmultiplegenomes.RAST.CDS.2854 and Tepidimicrobiaceae_MAG_07__testmultiplegenomes.RAST.CDS.3786 and Tepidimicrobiaceae_MAG_07__testmultiplegenomes.RAST.CDS.3722 and Tepidimicrobiaceae_MAG_07__testmultiplegenomes.RAST.CDS.2799 and Tepidimicrobiaceae_MAG_07__testmultiplegenomes.RAST.CDS.2381 and Tepidimicrobiaceae_MAG_07__testmultiplegenomes.RAST.CDS.3413 and Tepidimicrobiaceae_MAG_07__testmultiplegenomes.RAST.CDS.3414 and Tepidimicrobiaceae_MAG_07__testmultiplegenomes.RAST.CDS.1918 and Tepidimicrobiaceae_MAG_07__testmultiplegenomes.RAST.CDS.2375) or Tepidimicrobiaceae_MAG_07__testmultiplegenomes.RAST.CDS.2633

20. aminopeptidase (rxn12637_c0), EC 3.4.13.18
   H2O + gly-asp-L <-> Glycine + L-Aspartate  (cytosol_0)
   Genes: Tepidimicrobiaceae_MAG_07__testmultiplegenomes.RAST.CDS.3336 or Tepidimicrobiaceae_MAG_07__testmultiplegenomes.RAST.CDS.2766 or (Tepidimicrobiaceae_MAG_07__testmultiplegenomes.RAST.CDS.617 or Tepidimicrobiaceae_MAG_07__testmultiplegenomes.RAST.CDS.547) or Tepidimicrobiaceae_MAG_07__testmultiplegenomes.RAST.CDS.2766

21. Gly-Phe aminopeptidase (rxn12846_c0), EC 3.4.11.2
   H2O + Gly-Phe <-> Glycine + L-Phenylalanine  (cytosol_0)
   Genes: Tepidimicrobiaceae_MAG_07__testmultiplegenomes.RAST.CDS.3336 or Tepidimicrobiaceae_MAG_07__testmultiplegenomes.RAST.CDS.2766 or (Tepidimicrobiaceae_MAG_07__testmultiplegenomes.RAST.CDS.547 or Tepidimicrobiaceae_MAG_07__testmultiplegenomes.RAST.CDS.617) or Tepidimicrobiaceae_MAG_07__testmultiplegenomes.RAST.CDS.2766

22. aminopeptidase (rxn12641_c0), EC 3.4.13.18
   H2O + L-alanylglycine <-> Glycine + L-Alanine  (cytosol_0)
   Genes: Tepidimicrobiaceae_MAG_07__testmultiplegenomes.RAST.CDS.3336 or Tepidimicrobiaceae_MAG_07__testmultiplegenomes.RAST.CDS.2766 or (Tepidimicrobiaceae_MAG_07__testmultiplegenomes.RAST.CDS.617 or Tepidimicrobiaceae_MAG_07__testmultiplegenomes.RAST.CDS.547) or Tepidimicrobiaceae_MAG_07__testmultiplegenomes.RAST.CDS.2766

23. Gly-Try aminopeptidase (rxn12847_c0), EC 3.4.11.2
   H2O + Gly-Tyr <-> Glycine + L-Tyrosine  (cytosol_0)
   Genes: Tepidimicrobiaceae_MAG_07__testmultiplegenomes.RAST.CDS.3336 or Tepidimicrobiaceae_MAG_07__testmultiplegenomes.RAST.CDS.2766 or (Tepidimicrobiaceae_MAG_07__testmultiplegenomes.RAST.CDS.547 or Tepidimicrobiaceae_MAG_07__testmultiplegenomes.RAST.CDS.617) or Tepidimicrobiaceae_MAG_07__testmultiplegenomes.RAST.CDS.2766

24. aminopeptidase (rxn12646_c0), EC 3.4.13.18
   H2O + Gly-Gln <-> Glycine + L-Glutamine  (cytosol_0)
   Genes: Tepidimicrobiaceae_MAG_07__testmultiplegenomes.RAST.CDS.3336 or Tepidimicrobiaceae_MAG_07__testmultiplegenomes.RAST.CDS.2766 or (Tepidimicrobiaceae_MAG_07__testmultiplegenomes.RAST.CDS.547 or Tepidimicrobiaceae_MAG_07__testmultiplegenomes.RAST.CDS.617) or Tepidimicrobiaceae_MAG_07__testmultiplegenomes.RAST.CDS.2766

25. Gly-Cys aminopeptidase (rxn12844_c0), EC 3.4.11.2
   H2O + Gly-Cys <-> Glycine + L-Cysteine  (cytosol_0)
   Genes: Tepidimicrobiaceae_MAG_07__testmultiplegenomes.RAST.CDS.3336 or Tepidimicrobiaceae_MAG_07__testmultiplegenomes.RAST.CDS.2766 or (Tepidimicrobiaceae_MAG_07__testmultiplegenomes.RAST.CDS.617 or Tepidimicrobiaceae_MAG_07__testmultiplegenomes.RAST.CDS.547) or Tepidimicrobiaceae_MAG_07__testmultiplegenomes.RAST.CDS.2766

26. methionyl aminopeptidase (rxn12634_c0)
   H2O + gly-glu-L <-> L-Glutamate + Glycine  (cytosol_0)
   Genes: Tepidimicrobiaceae_MAG_07__testmultiplegenomes.RAST.CDS.3336 or Tepidimicrobiaceae_MAG_07__testmultiplegenomes.RAST.CDS.2766 or (Tepidimicrobiaceae_MAG_07__testmultiplegenomes.RAST.CDS.617 or Tepidimicrobiaceae_MAG_07__testmultiplegenomes.RAST.CDS.547) or Tepidimicrobiaceae_MAG_07__testmultiplegenomes.RAST.CDS.2766

27. 10-Formyltetrahydrofolate:L-glutamate ligase (ADP-forming) (rxn01210_c0), EC 6.3.2.12, 6.3.2.17
   ATP + L-Glutamate + 10-Formyltetrahydrofolate -> ADP + Phosphate + H+ + 10-Formyl-THF-L-glutamate  (cytosol_0)
   Genes: (Tepidimicrobiaceae_MAG_07__testmultiplegenomes.RAST.CDS.188 or Tepidimicrobiaceae_MAG_07__testmultiplegenomes.RAST.CDS.2399 or Tepidimicrobiaceae_MAG_07__testmultiplegenomes.RAST.CDS.2456) and (Tepidimicrobiaceae_MAG_07__testmultiplegenomes.RAST.CDS.2456 or Tepidimicrobiaceae_MAG_07__testmultiplegenomes.RAST.CDS.2399 or Tepidimicrobiaceae_MAG_07__testmultiplegenomes.RAST.CDS.188)

28. methionyl aminopeptidase (rxn12640_c0)
   H2O + ala-L-glu-L <-> L-Glutamate + L-Alanine  (cytosol_0)
   Genes: Tepidimicrobiaceae_MAG_07__testmultiplegenomes.RAST.CDS.3336 or Tepidimicrobiaceae_MAG_07__testmultiplegenomes.RAST.CDS.2766 or (Tepidimicrobiaceae_MAG_07__testmultiplegenomes.RAST.CDS.617 or Tepidimicrobiaceae_MAG_07__testmultiplegenomes.RAST.CDS.547) or Tepidimicrobiaceae_MAG_07__testmultiplegenomes.RAST.CDS.2766

29. gamma glutamyltranspeptidase family protein (rxn02792_c0), EC 2.3.2.2
   L-Glutamate + H+ + L-3-Cyanoalanine -> H2O + CO2 + gamma-Glutamyl-3-aminopropiononitrile  (cytosol_0)
   Genes: Tepidimicrobiaceae_MAG_07__testmultiplegenomes.RAST.CDS.2075

30. methionyl aminopeptidase (rxn12644_c0)
   H2O + ala-L-Thr-L <-> L-Alanine + L-Threonine  (cytosol_0)
   Genes: Tepidimicrobiaceae_MAG_07__testmultiplegenomes.RAST.CDS.3336 or Tepidimicrobiaceae_MAG_07__testmultiplegenomes.RAST.CDS.2766 or (Tepidimicrobiaceae_MAG_07__testmultiplegenomes.RAST.CDS.617 or Tepidimicrobiaceae_MAG_07__testmultiplegenomes.RAST.CDS.547) or Tepidimicrobiaceae_MAG_07__testmultiplegenomes.RAST.CDS.2766

31. aminopeptidase (rxn12639_c0), EC 3.4.13.18
   H2O + Ala-Gln <-> L-Alanine + L-Glutamine  (cytosol_0)
   Genes: Tepidimicrobiaceae_MAG_07__testmultiplegenomes.RAST.CDS.3336 or Tepidimicrobiaceae_MAG_07__testmultiplegenomes.RAST.CDS.2766 or (Tepidimicrobiaceae_MAG_07__testmultiplegenomes.RAST.CDS.547 or Tepidimicrobiaceae_MAG_07__testmultiplegenomes.RAST.CDS.617) or Tepidimicrobiaceae_MAG_07__testmultiplegenomes.RAST.CDS.2766

32. aminopeptidase (rxn12633_c0), EC 3.4.13.18
   H2O + ala-L-asp-L <-> L-Alanine + L-Aspartate  (cytosol_0)
   Genes: Tepidimicrobiaceae_MAG_07__testmultiplegenomes.RAST.CDS.3336 or Tepidimicrobiaceae_MAG_07__testmultiplegenomes.RAST.CDS.2766 or (Tepidimicrobiaceae_MAG_07__testmultiplegenomes.RAST.CDS.617 or Tepidimicrobiaceae_MAG_07__testmultiplegenomes.RAST.CDS.547) or Tepidimicrobiaceae_MAG_07__testmultiplegenomes.RAST.CDS.2766

33. aminopeptidase (rxn12642_c0), EC 3.4.13.18
   H2O + Ala-His <-> L-Alanine + L-Histidine  (cytosol_0)
   Genes: Tepidimicrobiaceae_MAG_07__testmultiplegenomes.RAST.CDS.3336 or Tepidimicrobiaceae_MAG_07__testmultiplegenomes.RAST.CDS.2766 or (Tepidimicrobiaceae_MAG_07__testmultiplegenomes.RAST.CDS.617 or Tepidimicrobiaceae_MAG_07__testmultiplegenomes.RAST.CDS.547) or Tepidimicrobiaceae_MAG_07__testmultiplegenomes.RAST.CDS.2766

34. methionyl aminopeptidase (rxn12636_c0)
   H2O + H+ + met-L-ala-L <-> L-Alanine + L-Methionine  (cytosol_0)
   Genes: Tepidimicrobiaceae_MAG_07__testmultiplegenomes.RAST.CDS.3336 or Tepidimicrobiaceae_MAG_07__testmultiplegenomes.RAST.CDS.2766 or (Tepidimicrobiaceae_MAG_07__testmultiplegenomes.RAST.CDS.617 or Tepidimicrobiaceae_MAG_07__testmultiplegenomes.RAST.CDS.547) or Tepidimicrobiaceae_MAG_07__testmultiplegenomes.RAST.CDS.2766

35. L methionine thioredoxin disulfide S oxidoreductase L methionine R S oxide forming (rxn07439_c0), EC 1.8.4.14
   H2O + L-Methionine + trdox <-> trdrd + L-Methionine (R)-S-oxide  (cytosol_0)
   Genes: Tepidimicrobiaceae_MAG_07__testmultiplegenomes.RAST.CDS.2040

36. O3 acetyl L serine thiosulfate 2 amino 2 carboxyethyltransferase reducing L cysteine forming (rxn05733_c0), EC 2.5.1.47, 2.5.1.49
   H2S2O3 + O-Acetyl-L-serine + trdrd -> Acetate + H+ + Sulfite + L-Cysteine + trdox  (cytosol_0)
   Genes: Tepidimicrobiaceae_MAG_07__testmultiplegenomes.RAST.CDS.2161

37. peptide-methionine:thioredoxin-disulfide S-oxidoreductase (rxn07438_c0), EC 1.8.4.12
   H2O + trdox + Peptide-L-methionine <-> trdrd + Peptide-L-methionine (R)-S-oxide  (cytosol_0)
   Genes: Tepidimicrobiaceae_MAG_07__testmultiplegenomes.RAST.CDS.3807

38. aminopeptidase (rxn12635_c0), EC 3.4.13.18
   H2O + Gly-Met <-> Glycine + L-Methionine  (cytosol_0)
   Genes: Tepidimicrobiaceae_MAG_07__testmultiplegenomes.RAST.CDS.3336 or Tepidimicrobiaceae_MAG_07__testmultiplegenomes.RAST.CDS.2766 or (Tepidimicrobiaceae_MAG_07__testmultiplegenomes.RAST.CDS.617 or Tepidimicrobiaceae_MAG_07__testmultiplegenomes.RAST.CDS.547) or Tepidimicrobiaceae_MAG_07__testmultiplegenomes.RAST.CDS.2766

39. Gly-Leu aminopeptidase (rxn12845_c0), EC 3.4.11.2
   H2O + Gly-Leu <-> Glycine + L-Leucine  (cytosol_0)
   Genes: Tepidimicrobiaceae_MAG_07__testmultiplegenomes.RAST.CDS.3336 or Tepidimicrobiaceae_MAG_07__testmultiplegenomes.RAST.CDS.2766 or (Tepidimicrobiaceae_MAG_07__testmultiplegenomes.RAST.CDS.617 or Tepidimicrobiaceae_MAG_07__testmultiplegenomes.RAST.CDS.547) or Tepidimicrobiaceae_MAG_07__testmultiplegenomes.RAST.CDS.2766

40. methionyl aminopeptidase (rxn12645_c0)
   H2O + gly-asn-L <-> Glycine + L-Asparagine  (cytosol_0)
   Genes: Tepidimicrobiaceae_MAG_07__testmultiplegenomes.RAST.CDS.3336 or Tepidimicrobiaceae_MAG_07__testmultiplegenomes.RAST.CDS.2766 or (Tepidimicrobiaceae_MAG_07__testmultiplegenomes.RAST.CDS.617 or Tepidimicrobiaceae_MAG_07__testmultiplegenomes.RAST.CDS.547) or Tepidimicrobiaceae_MAG_07__testmultiplegenomes.RAST.CDS.2766

41. 1-tetradecanoyl-sn-glycerol 3-phosphate O-acyltransferase (n-C14:0) (rxn08084_c0), EC 2.3.1.51
   H+ + Myristoyl-ACP + 1-tetradecanoyl-sn-glycerol 3-phosphate -> ACP + 1,2-ditetradecanoyl-sn-glycerol 3-phosphate  (cytosol_0)
   Genes: Tepidimicrobiaceae_MAG_07__testmultiplegenomes.RAST.CDS.3396

42. CDP-diacylglycerol synthetase (n-C14:0) (rxn08307_c0), EC 2.7.7.41
   CTP + 1,2-ditetradecanoyl-sn-glycerol 3-phosphate -> PPi + H+ + CDP-1,2-ditetradecanoylglycerol  (cytosol_0)
   Genes: Tepidimicrobiaceae_MAG_07__testmultiplegenomes.RAST.CDS.2169

43. Phosphatidylglycerol synthase (n-C14:0) (rxn09109_c0), EC 2.7.8.5
   Glycerol-3-phosphate + CDP-1,2-ditetradecanoylglycerol <-> CMP + Phosphatidylglycerophosphate ditetradecanoyl  (cytosol_0)
   Genes: Tepidimicrobiaceae_MAG_07__testmultiplegenomes.RAST.CDS.3369 or Tepidimicrobiaceae_MAG_07__testmultiplegenomes.RAST.CDS.938

44. Methyltransferase (rxn11944_c0), EC 2.1.1.-
   S-Adenosyl-L-methionine + Tetrahydropteroyltri-L-glutamate -> S-Adenosyl-homocysteine + H+ + 5-Methyltetrahydropteroyltri-L-glutamate  (cytosol_0)
   Genes: Tepidimicrobiaceae_MAG_07__testmultiplegenomes.RAST.CDS.2521

45. diacylglycerol kinase (n-C14:1) (rxn08296_c0), EC 2.7.1.107
   ATP + 1,2-Diacyl-sn-glycerol ditetradec-7-enoyl -> ADP + 1,2-ditetradec-7-enoyl-sn-glycerol 3-phosphate  (cytosol_0)
   Genes: Tepidimicrobiaceae_MAG_07__testmultiplegenomes.RAST.CDS.2644

46. CDP-diacylglycerol synthetase (n-C14:1) (rxn08308_c0), EC 2.7.7.41
   CTP + 1,2-ditetradec-7-enoyl-sn-glycerol 3-phosphate -> PPi + H+ + CDP-1,2-ditetradec-7-enoylglycerol  (cytosol_0)
   Genes: Tepidimicrobiaceae_MAG_07__testmultiplegenomes.RAST.CDS.2169

47. Phosphatidylglycerol synthase (n-C14:1) (rxn09110_c0), EC 2.7.8.5
   Glycerol-3-phosphate + CDP-1,2-ditetradec-7-enoylglycerol <-> CMP + Phosphatidylglycerophosphate ditetradec-7-enoyl  (cytosol_0)
   Genes: Tepidimicrobiaceae_MAG_07__testmultiplegenomes.RAST.CDS.3369 or Tepidimicrobiaceae_MAG_07__testmultiplegenomes.RAST.CDS.938

48. anteisoheptadecanoyl-Diacylglycerol kinase (rxn10254_c0), EC 2.7.1.107
   ATP + 1,2-Dianteisoheptadecanoyl-sn-glycerol <-> ADP + 1,2-dianteisoheptadecanoyl-sn-glycerol 3-phosphate  (cytosol_0)
   Genes: Tepidimicrobiaceae_MAG_07__testmultiplegenomes.RAST.CDS.2644

49. anteisoheptadecanoyl-phosphatidate cytidylyltransferase (rxn10221_c0), EC 2.7.7.41
   CTP + 1,2-dianteisoheptadecanoyl-sn-glycerol 3-phosphate -> PPi + H+ + CDP-1,2-dianteisoheptadecanoylglycerol  (cytosol_0)
   Genes: Tepidimicrobiaceae_MAG_07__testmultiplegenomes.RAST.CDS.2169

50. anteisoheptadecanoyl-CDPdiacylglycerol:sn-glycerol-3-phosphate 3-phosphatidyltransferase (rxn10260_c0), EC 2.7.8.5
   Glycerol-3-phosphate + CDP-1,2-dianteisoheptadecanoylglycerol <-> CMP + Dianteisoheptadecanoylphosphatidylglycerophosphate  (cytosol_0)
   Genes: Tepidimicrobiaceae_MAG_07__testmultiplegenomes.RAST.CDS.938 or Tepidimicrobiaceae_MAG_07__testmultiplegenomes.RAST.CDS.3369

51. 5-methyl-3-hydroxy-hexanoyl-ACP hydro-lyase (rxn05386_c0), EC 4.2.1.0
   5-methyl-3-hydroxy-hexanoyl-ACP <-> H2O + 5-methyl-trans-hex-2-enoyl-ACP  (cytosol_0)
   Genes: Tepidimicrobiaceae_MAG_07__testmultiplegenomes.RAST.CDS.4218

52. Glycerophosphodiester phosphodiesterase (Glycerophosphoglycerol) (rxn08669_c0), EC 3.1.4.46
   H2O + Glycerophosphoglycerol -> H+ + Glycerol-3-phosphate + Glycerol  (cytosol_0)
   Genes: Tepidimicrobiaceae_MAG_07__testmultiplegenomes.RAST.CDS.1705 or Tepidimicrobiaceae_MAG_07__testmultiplegenomes.RAST.CDS.4207

53. isopentadecanoyl-CDPdiacylglycerol:sn-glycerol-3-phosphate 3-phosphatidyltransferase (rxn10262_c0), EC 2.7.8.5
   Glycerol-3-phosphate + CDP-1,2-diisopentadecanoylglycerol <-> CMP + Diisopentadecanoylphosphatidylglycerophosphate  (cytosol_0)
   Genes: Tepidimicrobiaceae_MAG_07__testmultiplegenomes.RAST.CDS.3369 or Tepidimicrobiaceae_MAG_07__testmultiplegenomes.RAST.CDS.938

54. anteisopentadecanoyl-CDPdiacylglycerol:sn-glycerol-3-phosphate 3-phosphatidyltransferase (rxn10263_c0), EC 2.7.8.5
   Glycerol-3-phosphate + CDP-1,2-dianteisopentadecanoylglycerol <-> CMP + Dianteisopentadecanoylphosphatidylglycerophosphate  (cytosol_0)
   Genes: Tepidimicrobiaceae_MAG_07__testmultiplegenomes.RAST.CDS.938 or Tepidimicrobiaceae_MAG_07__testmultiplegenomes.RAST.CDS.3369

55. Phosphatidylglycerol synthase (n-C16:0) (rxn09111_c0), EC 2.7.8.5
   Glycerol-3-phosphate + CDP-1,2-dihexadecanoylglycerol <-> CMP + Phosphatidylglycerophosphate dihexadecanoyl  (cytosol_0)
   Genes: Tepidimicrobiaceae_MAG_07__testmultiplegenomes.RAST.CDS.3369 or Tepidimicrobiaceae_MAG_07__testmultiplegenomes.RAST.CDS.938

56. Phosphatidylglycerol synthase (n-C18:1) (rxn09114_c0), EC 2.7.8.5
   Glycerol-3-phosphate + CDP-1,2-dioctadec-11-enoylglycerol <-> CMP + Phosphatidylglycerophosphate dioctadec-11-enoyl  (cytosol_0)
   Genes: Tepidimicrobiaceae_MAG_07__testmultiplegenomes.RAST.CDS.938 or Tepidimicrobiaceae_MAG_07__testmultiplegenomes.RAST.CDS.3369

57. isohexadecanoyl-CDPdiacylglycerol:sn-glycerol-3-phosphate 3-phosphatidyltransferase (rxn10264_c0), EC 2.7.8.5
   Glycerol-3-phosphate + CDP-1,2-diisohexadecanoylglycerol <-> CMP + Diisohexadecanoylphosphatidylglycerophosphate  (cytosol_0)
   Genes: Tepidimicrobiaceae_MAG_07__testmultiplegenomes.RAST.CDS.938 or Tepidimicrobiaceae_MAG_07__testmultiplegenomes.RAST.CDS.3369

58. Phosphatidylglycerol synthase (n-C18:0) (rxn09113_c0), EC 2.7.8.5
   Glycerol-3-phosphate + CDP-1,2-dioctadecanoylglycerol <-> CMP + Phosphatidylglycerophosphate dioctadecanoyl  (cytosol_0)
   Genes: Tepidimicrobiaceae_MAG_07__testmultiplegenomes.RAST.CDS.3369 or Tepidimicrobiaceae_MAG_07__testmultiplegenomes.RAST.CDS.938

59. phosphatidylglycerol phosphate phosphatase (n-C18:0) (rxn09106_c0), EC 3.1.3.27
   H2O + Phosphatidylglycerophosphate dioctadecanoyl -> Phosphate + H+ + Phosphatidylglycerol dioctadecanoyl  (cytosol_0)
   Genes: unknown gene

60. stearoyl-cardiolipin synthase (rxn10336_c0)
   2 Phosphatidylglycerol dioctadecanoyl -> Glycerol + Stearoylcardiolipin (B. subtilis)  (cytosol_0)
   Genes: unknown gene

61. Glycerophosphodiester phosphodiesterase (Glycerophosphoserine) (rxn08668_c0), EC 3.1.4.46
   H2O + Glycerophosphoserine <-> L-Serine + H+ + Glycerol-3-phosphate  (cytosol_0)
   Genes: Tepidimicrobiaceae_MAG_07__testmultiplegenomes.RAST.CDS.1705 or Tepidimicrobiaceae_MAG_07__testmultiplegenomes.RAST.CDS.4207

62. Phosphatidylserine syntase (n-C18:0) (rxn09210_c0), EC 2.7.8.8
   CDP-1,2-dioctadecanoylglycerol + L-Serine -> phosphatidylserine dioctadecanoyl + CMP + 2 H+  (cytosol_0)
   Genes: unknown gene

63. Phosphatidylserine decarboxylase (n-C18:0) (rxn09202_c0), EC 4.1.1.65
   phosphatidylserine dioctadecanoyl + 2 H+ -> phosphatidylethanolamine dioctadecanoyl + CO2  (cytosol_0)
   Genes: unknown gene

64. isoheptadecanoyl-CDPdiacylglycerol:sn-glycerol-3-phosphate 3-phosphatidyltransferase (rxn10259_c0), EC 2.7.8.5
   Glycerol-3-phosphate + CDP-1,2-diisoheptadecanoylglycerol <-> CMP + Diisoheptadecanoylphosphatidylglycerophosphate  (cytosol_0)
   Genes: Tepidimicrobiaceae_MAG_07__testmultiplegenomes.RAST.CDS.938 or Tepidimicrobiaceae_MAG_07__testmultiplegenomes.RAST.CDS.3369

65. glycerol-3-phosphate acyltransferase (C16:0) (rxn08549_c0), EC 2.3.1.15
   2 H+ + Glycerol-3-phosphate + Palmitoyl-ACP -> ACP + 1-hexadecanoyl-sn-glycerol 3-phosphate  (cytosol_0)
   Genes: Tepidimicrobiaceae_MAG_07__testmultiplegenomes.RAST.CDS.3318 or Tepidimicrobiaceae_MAG_07__testmultiplegenomes.RAST.CDS.1915

66. isotetradecanoyl-CDPdiacylglycerol:sn-glycerol-3-phosphate 3-phosphatidyltransferase (rxn10261_c0), EC 2.7.8.5
   Glycerol-3-phosphate + CDP-1,2-diisotetradecanoylglycerol <-> CMP + Diisotetradecanoylphosphatidylglycerophosphate  (cytosol_0)
   Genes: Tepidimicrobiaceae_MAG_07__testmultiplegenomes.RAST.CDS.3369 or Tepidimicrobiaceae_MAG_07__testmultiplegenomes.RAST.CDS.938

67. Phosphatidylglycerol synthase (n-C12:0) (rxn09108_c0), EC 2.7.8.5
   Glycerol-3-phosphate + CDP-1,2-didodecanoylglycerol <-> CMP + Phosphatidylglycerophosphate didodecanoyl  (cytosol_0)
   Genes: Tepidimicrobiaceae_MAG_07__testmultiplegenomes.RAST.CDS.3369 or Tepidimicrobiaceae_MAG_07__testmultiplegenomes.RAST.CDS.938

68. Phosphatidylglycerol synthase (n-C16:1) (rxn09112_c0), EC 2.7.8.5
   Glycerol-3-phosphate + CDP-1,2-dihexadec-9-enoylglycerol <-> CMP + Phosphatidylglycerophosphate dihexadec-9-enoyl  (cytosol_0)
   Genes: Tepidimicrobiaceae_MAG_07__testmultiplegenomes.RAST.CDS.3369 or Tepidimicrobiaceae_MAG_07__testmultiplegenomes.RAST.CDS.938

69. 7-methyl-3-hydroxy-octanoyl-ACP hydro-lyase (rxn05390_c0), EC 4.2.1.0
   7-methyl-3-hydroxy-octanoyl-ACP <-> H2O + 7-methyl-trans-oct-2-enoyl-ACP  (cytosol_0)
   Genes: Tepidimicrobiaceae_MAG_07__testmultiplegenomes.RAST.CDS.4218

70. ATP L selenomethione S adenosyltransferase (rxn03264_c0), EC 2.5.1.6
   H2O + ATP + Selenomethionine -> Phosphate + PPi + H+ + Se-Adenosylselenomethionine  (cytosol_0)
   Genes: Tepidimicrobiaceae_MAG_07__testmultiplegenomes.RAST.CDS.2151 or Tepidimicrobiaceae_MAG_07__testmultiplegenomes.RAST.CDS.3621

71. NAD kinase (dTTP) (rxn10060_c0), EC 2.7.1.23
   NAD + TTP -> NADP + H+ + dTDP  (cytosol_0)
   Genes: Tepidimicrobiaceae_MAG_07__testmultiplegenomes.RAST.CDS.2674

72. palmitoyl-lipoteichoic acid synthesis (n=24), linked, N-acetylglucosamine substituted (rxn10307_c0), EC 2.7.8.-
   24 UDP-N-acetylglucosamine + Palmitoyllipoteichoic acid (n=24), linked, unsubstituted <-> 24 UDP + Palmitoyllipoteichoic acid (n=24), linked, N-acetyl-D-glucosamine  (cytosol_0)
   Genes: Tepidimicrobiaceae_MAG_07__testmultiplegenomes.RAST.CDS.3422 or Tepidimicrobiaceae_MAG_07__testmultiplegenomes.RAST.CDS.2119

73. methionyl aminopeptidase (rxn12638_c0)
   H2O + gly-pro-L -> Glycine + L-Proline  (cytosol_0)
   Genes: Tepidimicrobiaceae_MAG_07__testmultiplegenomes.RAST.CDS.3336 or Tepidimicrobiaceae_MAG_07__testmultiplegenomes.RAST.CDS.2766 or (Tepidimicrobiaceae_MAG_07__testmultiplegenomes.RAST.CDS.547 or Tepidimicrobiaceae_MAG_07__testmultiplegenomes.RAST.CDS.617) or Tepidimicrobiaceae_MAG_07__testmultiplegenomes.RAST.CDS.2766

74. FACOAL150(anteiso) (rxn05248_c0), EC 6.2.1.3
   ATP + CoA + fa4 -> PPi + AMP + fa4coa  (cytosol_0)
   Genes: Tepidimicrobiaceae_MAG_07__testmultiplegenomes.RAST.CDS.3089

75. isopentadecanoyl-Diacylglycerol kinase (rxn10256_c0), EC 2.7.1.107
   ATP + 1,2-Diisopentadecanoyl-sn-glycerol <-> ADP + 1,2-diisopentadecanoyl-sn-glycerol 3-phosphate  (cytosol_0)
   Genes: Tepidimicrobiaceae_MAG_07__testmultiplegenomes.RAST.CDS.2644

76. isopentadecanoyl-phosphatidate cytidylyltransferase (rxn10223_c0), EC 2.7.7.41
   CTP + 1,2-diisopentadecanoyl-sn-glycerol 3-phosphate -> PPi + H+ + CDP-1,2-diisopentadecanoylglycerol  (cytosol_0)
   Genes: Tepidimicrobiaceae_MAG_07__testmultiplegenomes.RAST.CDS.2169

77. anteisopentadecanoyl-lipoteichoic acid synthesis (n=24), linked, N-acetylglucosamine substituted (rxn10314_c0), EC 2.7.8.-
   24 UDP-N-acetylglucosamine + Anteisopentadecanoyllipoteichoic acid (n=24), linked, unsubstituted <-> 24 UDP + Anteisopentadecanoyllipoteichoic acid (n=24), linked, N-acetyl-D-glucosamine  (cytosol_0)
   Genes: Tepidimicrobiaceae_MAG_07__testmultiplegenomes.RAST.CDS.2119 or Tepidimicrobiaceae_MAG_07__testmultiplegenomes.RAST.CDS.3422

78. diacylglycerol kinase (n-C18:1) (rxn08300_c0), EC 2.7.1.107
   ATP + 1,2-Diacyl-sn-glycerol dioctadec-11-enoyl <-> ADP + 1,2-dioctadec-11-enoyl-sn-glycerol 3-phosphate  (cytosol_0)
   Genes: Tepidimicrobiaceae_MAG_07__testmultiplegenomes.RAST.CDS.2644

79. CDP-diacylglycerol synthetase (n-C18:1) (rxn08312_c0), EC 2.7.7.41
   CTP + 1,2-dioctadec-11-enoyl-sn-glycerol 3-phosphate -> PPi + H+ + CDP-1,2-dioctadec-11-enoylglycerol  (cytosol_0)
   Genes: Tepidimicrobiaceae_MAG_07__testmultiplegenomes.RAST.CDS.2169

80. diacylglycerol kinase (n-C16:0) (rxn08297_c0), EC 2.7.1.107
   ATP + 1,2-Diacyl-sn-glycerol dihexadecanoyl -> ADP + 1,2-dihexadecanoyl-sn-glycerol 3-phosphate  (cytosol_0)
   Genes: Tepidimicrobiaceae_MAG_07__testmultiplegenomes.RAST.CDS.2644

81. CDP-diacylglycerol synthetase (n-C16:0) (rxn08309_c0), EC 2.7.7.41
   CTP + 1,2-dihexadecanoyl-sn-glycerol 3-phosphate -> PPi + H+ + CDP-1,2-dihexadecanoylglycerol  (cytosol_0)
   Genes: Tepidimicrobiaceae_MAG_07__testmultiplegenomes.RAST.CDS.2169

82. Undecaprenyl-diphospho-N-acetylmuramoyl-(N-acetylglucosamine)- (rxn03406_c0), EC 6.3.1.2
   ATP + NH3 + Undecaprenyl-diphospho-N-acetylmuramoyl-(N-acetylglucosamine)-L-alanyl-D-glutamyl-L-lysyl-D-alanyl-D-alanine -> ADP + Phosphate + H+ + Undecaprenyl-diphospho-N-acetylmuramoyl-(N-acetylglucosamine)-L-alanyl-D-glutaminyl-L-lysyl-D-alanyl-D-alanine  (cytosol_0)
   Genes: Tepidimicrobiaceae_MAG_07__testmultiplegenomes.RAST.CDS.2612

83. 11-methyl-3-hydroxy-dodecanoyl-ACP hydro-lyase (rxn05398_c0), EC 4.2.1.0
   11-methyl-3-hydroxy-dodecanoyl-ACP <-> H2O + 11-methyl-trans-dodec-2-enoyl-ACP  (cytosol_0)
   Genes: Tepidimicrobiaceae_MAG_07__testmultiplegenomes.RAST.CDS.4218

84. guanylate kinase (GMP:dATP) (rxn09562_c0)
   H+ + dATP + GMP <-> GDP + dADP  (cytosol_0)
   Genes: Tepidimicrobiaceae_MAG_07__testmultiplegenomes.RAST.CDS.1734

85. RNA transcription (rxn13784_c0)
   -> RNA transcription  (cytosol_0)
   Genes: (Tepidimicrobiaceae_MAG_07__testmultiplegenomes.RAST.CDS.1853 or Tepidimicrobiaceae_MAG_07__testmultiplegenomes.RAST.CDS.1854) and Tepidimicrobiaceae_MAG_07__testmultiplegenomes.RAST.CDS.3931 and Tepidimicrobiaceae_MAG_07__testmultiplegenomes.RAST.CDS.1916 and Tepidimicrobiaceae_MAG_07__testmultiplegenomes.RAST.CDS.3352 and (Tepidimicrobiaceae_MAG_07__testmultiplegenomes.RAST.CDS.1854 or Tepidimicrobiaceae_MAG_07__testmultiplegenomes.RAST.CDS.1853) and Tepidimicrobiaceae_MAG_07__testmultiplegenomes.RAST.CDS.2371 and (Tepidimicrobiaceae_MAG_07__testmultiplegenomes.RAST.CDS.2931 or Tepidimicrobiaceae_MAG_07__testmultiplegenomes.RAST.CDS.2632)

86. 3-hydroxyacyl-[acyl-carrier-protein] dehydratase (n-C12:1) (rxn07976_c0), EC 4.2.1.61
   (R)-3-hydroxy-cis-dodec-5-enoyl-[acyl-carrier protein] <-> H2O + trans-3-cis-5-dodecenoyl-[acyl-carrier protein]  (cytosol_0)
   Genes: Tepidimicrobiaceae_MAG_07__testmultiplegenomes.RAST.CDS.4218

87. murein D,D-carboxypeptidase (murein5p4p) (periplasm) (rxn08893_c0), EC 3.4.16.4
   H2O + two linked disacharide pentapeptide and tetrapeptide murein units (uncrosslinked, middle of chain) <-> D-Alanine + two linked disacharide tetrapeptide murein units (uncrosslinked, middle of chain)  (cytosol_0)
   Genes: Tepidimicrobiaceae_MAG_07__testmultiplegenomes.RAST.CDS.2985 or Tepidimicrobiaceae_MAG_07__testmultiplegenomes.RAST.CDS.2982 or Tepidimicrobiaceae_MAG_07__testmultiplegenomes.RAST.CDS.2352 or Tepidimicrobiaceae_MAG_07__testmultiplegenomes.RAST.CDS.3410 or Tepidimicrobiaceae_MAG_07__testmultiplegenomes.RAST.CDS.1985 or Tepidimicrobiaceae_MAG_07__testmultiplegenomes.RAST.CDS.3416 or Tepidimicrobiaceae_MAG_07__testmultiplegenomes.RAST.CDS.3896

88. UDP-N-acetylmuramoyl-L-alanyl-D-gamma-glutamyl-meso-2,6-diaminopimelate-D-alanine L,D-carboxypeptidase (rxn09359_c0)
   H2O + UDP-N-acetylmuramoyl-L-alanyl-D-gamma-glutamyl-meso-2,6-diaminopimelate-D-alanine <-> D-Alanine + UDP-N-acetylmuramoyl-L-alanyl-D-gamma-glutamyl-meso-2-6-diaminopimelate  (cytosol_0)
   Genes: Tepidimicrobiaceae_MAG_07__testmultiplegenomes.RAST.CDS.2742